Mannan Metabolism in an organism or community that the file does not name
Subsystem of AA3 (Toepfer-Lab/C7-maize-syncom), a genome-scale metabolic model of an organism or community that the file does not name. It holds 7 reactions and 1 gene.
The model file names no subsystems; reactions are grouped by the subsystem or pathway that their identifiers have in BiGG, VMH, KEGG or MetaCyc, so a group may be only a fragment of its pathway.

reaction | equation | compartment | EC | gene rule | PMID
Hydrolysis of galactomannan | Galactomannan(n=4 repeat units mannose, alpha-1,4 man) + 3 H2O -> D-Galactose + 3 D-Mannose | cytosol | - | WP_099051934.1 | -
Hydrolysis of galactomannan | Galactomannan(n=6 repeat units mannose, alpha-1,4 man) + 5 H2O -> 2 D-Galactose + 4 D-Mannose | cytosol | - | WP_099051934.1 | -
Hydrolysis of glucomannan | Glucomannan (n=4 repeat units, glc beta-1,4 man) + 3 H2O -> D-Glucose + 3 D-Mannose | cytosol | - | WP_099051934.1 | -
Hydrolysis of glucomannan | Glucomannan (n=6 repeat units, glc beta-1,4 man) + 5 H2O -> 2 D-Glucose + 4 D-Mannose | cytosol | - | WP_099051934.1 | -
Mannase | H2O + Mannotetraose -> D-Mannose + Mannotriose (beta-1,4) | cytosol | - | WP_099051934.1 | -
Mannase | H2O + Mannotriose (beta-1,4) -> D-Mannose + Mannobiose (beta-1,4) | cytosol | - | WP_099051934.1 | -
Mannase | H2O + Mannobiose (beta-1,4) -> 2 D-Mannose | cytosol | - | WP_099051934.1 | -